Microbial metabolism in diverse environments - Pectobacterium carotovorum subsp. carotovorum PC1 (part 2 of 2)
KEGG pathway pct01120
Organism: Pectobacterium carotovorum subsp. carotovorum PC1 (Prokaryotes > Bacteria > Enterobacteria > Pectobacterium)
Projected from a reference pathway through KEGG orthologs, so not all of it need apply to this organism.

Further reactions
- L-Glutamyl-tRNA(Glu) <=> (S)-4-Amino-5-oxopentanoate. L-Glutamyl-tRNA(Glu) + NADPH + H+ <=> (S)-4-Amino-5-oxopentanoate + tRNA(Glu) + NADP+ (R04109, EC 1.2.1.70). Catalysed by glutamyl-tRNA reductase: PC1_2115.
- (S)-4-Amino-5-oxopentanoate <=> 5-Aminolevulinate. 5-Aminolevulinate <=> (S)-4-Amino-5-oxopentanoate (R02272, EC 5.4.3.8). Catalysed by glutamate-1-semialdehyde 2,1-aminomutase: PC1_3103.
- 5-Aminolevulinate <=> Porphobilinogen. 2 5-Aminolevulinate <=> Porphobilinogen + 2 H2O (R00036, EC 4.2.1.24). Catalysed by porphobilinogen synthase: PC1_4049.
- Porphobilinogen <=> Hydroxymethylbilane. 4 Porphobilinogen + H2O <=> Hydroxymethylbilane + 4 Ammonia (R00084, EC 2.5.1.61). Catalysed by hydroxymethylbilane synthase: PC1_3980.
- Hydroxymethylbilane <=> Uroporphyrinogen III. Hydroxymethylbilane <=> Uroporphyrinogen III + H2O (R03165, EC 4.2.1.75). Catalysed by uroporphyrinogen-III synthase: PC1_3981.
- Uroporphyrinogen III <=> Precorrin 2. 2 S-Adenosyl-L-methionine + Uroporphyrinogen III <=> 2 S-Adenosyl-L-homocysteine + Precorrin 2 (R03194, EC 2.1.1.107). Catalysed by uroporphyrin-III C-methyltransferase / precorrin-2 dehydrogenase / sirohydrochlorin ferrochelatase: PC1_3362, PC1_3871; uroporphyrin-III C-methyltransferase: PC1_2728; uroporphyrin-III C-methyltransferase: PC1_3982.
- Precorrin 2 <=> Sirohydrochlorin. Precorrin 2 + NAD+ <=> Sirohydrochlorin + NADH + H+ (R03947, EC 1.3.1.76). Catalysed by uroporphyrin-III C-methyltransferase / precorrin-2 dehydrogenase / sirohydrochlorin ferrochelatase: PC1_3362, PC1_3871.
- Isocitrate <=> Glyoxylate. Isocitrate <=> Succinate + Glyoxylate (R00479, EC 4.1.3.1). Catalysed by isocitrate/methylisocitrate lyase: PC1_3778.
- 3-Phospho-D-glycerate <=> 3-Phosphonooxypyruvate. 3-Phospho-D-glycerate + NAD+ <=> 3-Phosphonooxypyruvate + NADH + H+ (R01513, EC 1.1.1.95). Catalysed by D-3-phosphoglycerate dehydrogenase / 2-oxoglutarate reductase: PC1_2719, PC1_3682.
- Glycerone phosphate <=> Methylglyoxal. Glycerone phosphate <=> Methylglyoxal + Orthophosphate (R01016, EC 4.2.3.3). Catalysed by methylglyoxal synthase: PC1_2543.
- D-Ribose 5-phosphate <=> 5-Phospho-alpha-D-ribose 1-diphosphate. ATP + D-Ribose 5-phosphate <=> AMP + 5-Phospho-alpha-D-ribose 1-diphosphate (R01049, EC 2.7.6.1). Catalysed by ribose-phosphate pyrophosphokinase: PC1_2118.
- D-Lysine <=> 6-Amino-2-oxohexanoate. D-Lysine + 2-Oxo acid <=> 6-Amino-2-oxohexanoate + D-Amino acid (R02851, EC 2.6.1.21). Catalysed by D-alanine transaminase: PC1_2868.
- L-Serine <=> O-Acetyl-L-serine. L-Serine + Acetyl-CoA <=> O-Acetyl-L-serine + CoA (R00586, EC 2.3.1.30). Catalysed by serine O-acetyltransferase: PC1_4080.
- Hydrogen sulfide + O-Acetyl-L-serine <=> Acetate + L-Cysteine. O-Acetyl-L-serine + Hydrogen sulfide <=> L-Cysteine + Acetate (R00897, EC 2.5.1.47). Catalysed by cysteine synthase: PC1_0776, PC1_1056.
- L-Serine <=> 5,10-Methylenetetrahydromethanopterin. L-Serine + 5,6,7,8-Tetrahydromethanopterin <=> 5,10-Methylenetetrahydromethanopterin + Glycine + H2O (R09099, EC 2.1.2.1). Catalysed by glycine hydroxymethyltransferase: PC1_3044, PC1_3838.
- 2-Phospho-D-glycerate <=> 3-Phospho-D-glycerate (R01518, EC 5.4.2.11). Catalysed by 2,3-bisphosphoglycerate-dependent phosphoglycerate mutase: PC1_1258; 2,3-bisphosphoglycerate-dependent phosphoglycerate mutase: PC1_3674.
- alpha-D-Glucose 6-phosphate <=> beta-D-Fructose 6-phosphate (R02740, EC 5.3.1.9). Catalysed by glucose-6-phosphate isomerase: PC1_3768.
- 4-Hydroxybenzoate <=> Phenol. 4-Hydroxybenzoate <=> Phenol + CO2 (R01238, EC 4.1.1.61). Catalysed by flavin prenyltransferase: PC1_2792.
- S-(Hydroxymethyl)glutathione <=> S-Formylglutathione. S-(Hydroxymethyl)glutathione + NAD+ <=> S-Formylglutathione + NADH + H+ (R06983, EC 1.1.1.284). Catalysed by S-(hydroxymethyl)glutathione dehydrogenase / alcohol dehydrogenase: PC1_1667.
- S-Formylglutathione <=> Formate. S-Formylglutathione + H2O <=> Formate + Glutathione (R00527, EC 3.1.2.12). Catalysed by S-formylglutathione hydrolase: PC1_1666.
- D-Gluconic acid <=> 6-Phospho-D-gluconate. ATP + D-Gluconic acid <=> ADP + 6-Phospho-D-gluconate (R01737, EC 2.7.1.12). Catalysed by gluconokinase: PC1_3943.
- D-Gluconic acid <=> 2-Keto-D-gluconic acid. D-Gluconic acid + NADP+ <=> 2-Keto-D-gluconic acid + NADPH + H+ (R01739, EC 1.1.1.215). Catalysed by glyoxylate/hydroxypyruvate/2-ketogluconate reductase: PC1_4173.
- 2-Dehydro-3-deoxy-D-gluconate <=> (4S)-4,6-Dihydroxy-2,5-dioxohexanoate. 2-Dehydro-3-deoxy-D-gluconate + NAD+ <=> (4S)-4,6-Dihydroxy-2,5-dioxohexanoate + NADH + H+ (R01542, EC 1.1.1.127). Catalysed by 2-dehydro-3-deoxy-D-gluconate 5-dehydrogenase: PC1_1909.
- L-Aspartate 4-semialdehyde <=> (2S,4S)-4-Hydroxy-2,3,4,5-tetrahydrodipicolinate. L-Aspartate 4-semialdehyde + Pyruvate <=> (2S,4S)-4-Hydroxy-2,3,4,5-tetrahydrodipicolinate + H2O (R10147, EC 4.3.3.7). Catalysed by 4-hydroxy-tetrahydrodipicolinate synthase: PC1_0016, PC1_1139, PC1_3538.
- L-2,4-Diaminobutanoate <=> 1,3-Diaminopropane. L-2,4-Diaminobutanoate <=> 1,3-Diaminopropane + CO2 (R07650, EC 4.1.1.86). Catalysed by L-2,4-diaminobutyrate decarboxylase: PC1_2059.
- 3-Hydroxypimeloyl-CoA <=> 3-Oxopimeloyl-CoA. 3-Hydroxypimeloyl-CoA + NAD+ <=> 3-Oxopimeloyl-CoA + NADH + H+ (R05305, EC 1.1.1.35). Catalysed by 3-hydroxyacyl-CoA dehydrogenase / enoyl-CoA hydratase / 3-hydroxybutyryl-CoA epimerase: PC1_2821; 3-hydroxyacyl-CoA dehydrogenase / enoyl-CoA hydratase / 3-hydroxybutyryl-CoA epimerase / enoyl-CoA isomerase: PC1_4044.
- 3-Oxopimeloyl-CoA <=> Glutaryl-CoA. 3-Oxopimeloyl-CoA + CoA <=> Glutaryl-CoA + Acetyl-CoA (R05586, EC 2.3.1.16). Catalysed by acetyl-CoA acyltransferase: PC1_2822, PC1_4045.
- (S)-Allantoin <=> Allantoate. (S)-Allantoin + H2O <=> Allantoate (R02425, EC 3.5.2.5). Catalysed by allantoinase: PC1_0659.
- Ammonia <=> L-Glutamine. ATP + L-Glutamate + Ammonia <=> ADP + Orthophosphate + L-Glutamine (R00253, EC 6.3.1.2). Catalysed by glutamine synthetase: PC1_4220.
- Allantoate <=> (S)-Ureidoglycine. Allantoate + H2O <=> (S)-Ureidoglycine + Ammonia + CO2 (R02423, EC 3.5.3.9). Catalysed by allantoate deiminase: PC1_3308.
- (S)-Allantoin <=> (R)(-)-Allantoin (R03925, EC 5.1.99.3). Catalysed by allantoin racemase: PC1_0658.
- 3'-Phosphoadenylyl sulfate <=> Adenylyl sulfate. 3'-Phosphoadenylyl sulfate + H2O <=> Adenylyl sulfate + Orthophosphate (R00508, EC 3.1.3.7). Catalysed by 3'(2'), 5'-bisphosphate nucleotidase: PC1_3421.
- O-Succinyl-L-homoserine + Hydrogen sulfide <=> L-Homocysteine + Succinate (R01288, EC 2.5.1.48). Catalysed by cystathionine gamma-synthase: PC1_0177.
- Thiosulfate <=> Sulfite. Thiosulfate + Cyanide ion <=> Sulfite + Thiocyanate (R01931, EC 2.8.1.1). Catalysed by thiosulfate/3-mercaptopyruvate sulfurtransferase: PC1_3021; thiosulfate sulfurtransferase: PC1_3931.
- D-Glucose 1-phosphate <=> UDP-glucose. UTP + D-Glucose 1-phosphate <=> Diphosphate + UDP-glucose (R00289, EC 2.7.7.9). Catalysed by UTP--glucose-1-phosphate uridylyltransferase: PC1_1319, PC1_1980.
- UDP-glucose <=> UDP-glucuronate. UDP-glucose + H2O + 2 NAD+ <=> UDP-glucuronate + 2 NADH + 2 H+ (R00286, EC 1.1.1.22). Catalysed by UDPglucose 6-dehydrogenase: PC1_2929.
- O-Phospho-L-serine <=> L-Serine. O-Phospho-L-serine + H2O <=> L-Serine + Orthophosphate (R00582, EC 3.1.3.3). Catalysed by phosphoserine phosphatase: PC1_0450.
- (R)-Lactate <=> Pyruvate. (R)-Lactate + NAD+ <=> Pyruvate + NADH + H+ (R00704, EC 1.1.1.28). Catalysed by D-lactate dehydrogenase: PC1_2294.
- Ethanol <=> Acetaldehyde. Ethanol + NADP+ <=> Acetaldehyde + NADPH + H+ (R00746, EC 1.1.1.2). Catalysed by alcohol/geraniol dehydrogenase (NADP+): PC1_2982; alcohol dehydrogenase (NADP+): PC1_3742.
- Ethanol <=> Acetaldehyde. Ethanol + NAD+ <=> Acetaldehyde + NADH + H+ (R00754, EC 1.1.1.1). Catalysed by S-(hydroxymethyl)glutathione dehydrogenase / alcohol dehydrogenase: PC1_1667; acetaldehyde dehydrogenase / alcohol dehydrogenase: PC1_1983; alcohol dehydrogenase, propanol-preferring: PC1_2984.
- D-Fructose 1-phosphate <=> Glycerone phosphate. D-Fructose 1-phosphate <=> Glycerone phosphate + D-Glyceraldehyde (R02568, EC 4.1.2.13). Catalysed by fructose-bisphosphate aldolase, class II: PC1_0323, PC1_0324, PC1_3700.
- D-Glucose 1-phosphate <=> alpha-D-Glucose. D-Glucose 1-phosphate + H2O <=> alpha-D-Glucose + Orthophosphate (R00947, EC 3.1.3.10). Catalysed by glucose-1-phosphatase: PC1_4218.
- alpha-D-Glucose <=> beta-D-Glucose (R01602, EC 5.1.3.3). Catalysed by aldose 1-epimerase: PC1_1264.
- D-Glucono-1,5-lactone <=> D-Gluconic acid. D-Glucono-1,5-lactone + H2O <=> D-Gluconic acid (R01519, EC 3.1.1.17). Catalysed by gluconolactonase: PC1_3691.
- D-Glucose 1-phosphate <=> alpha-D-Glucose 6-phosphate (R00959, EC 5.4.2.2). Catalysed by phosphoglucomutase: PC1_1212.
- Butanal <=> Butanoyl-CoA. Butanal + CoA + NAD+ <=> Butanoyl-CoA + NADH + H+ (R01172, EC 1.2.1.10). Catalysed by acetaldehyde dehydrogenase / alcohol dehydrogenase: PC1_1983.
- myo-Inositol <=> 2,4,6/3,5-Pentahydroxycyclohexanone. myo-Inositol + NAD+ <=> 2,4,6/3,5-Pentahydroxycyclohexanone + NADH + H+ (R01183, EC 1.1.1.18). Catalysed by myo-inositol 2-dehydrogenase / D-chiro-inositol 1-dehydrogenase: PC1_1336.
- 2,4,6/3,5-Pentahydroxycyclohexanone <=> 3D-3,5/4-Trihydroxycyclohexane-1,2-dione. 2,4,6/3,5-Pentahydroxycyclohexanone <=> 3D-3,5/4-Trihydroxycyclohexane-1,2-dione + H2O (R02782, EC 4.2.1.44). Catalysed by inosose dehydratase: PC1_1342.
- 3D-3,5/4-Trihydroxycyclohexane-1,2-dione <=> 5-Deoxy-D-glucuronate. 3D-3,5/4-Trihydroxycyclohexane-1,2-dione + H2O <=> 5-Deoxy-D-glucuronate (R08603, EC 3.7.1.22). Catalysed by 3D-(3,5/4)-trihydroxycyclohexane-1,2-dione acylhydrolase (decyclizing): PC1_1335.
- 5-Deoxy-D-glucuronate <=> 2-Deoxy-5-keto-D-gluconic acid (R08503, EC 5.3.1.30). Catalysed by 5-deoxy-glucuronate isomerase: PC1_1343.
- 2-Deoxy-5-keto-D-gluconic acid <=> 2-Deoxy-5-keto-D-gluconic acid 6-phosphate. 2-Deoxy-5-keto-D-gluconic acid + ATP <=> 2-Deoxy-5-keto-D-gluconic acid 6-phosphate + ADP (R05661, EC 2.7.1.92). Catalysed by 5-dehydro-2-deoxygluconokinase: PC1_1341.
- Benzoyl phosphate <=> Benzoate. Benzoyl phosphate + H2O <=> Benzoate + Orthophosphate (R01421, EC 3.6.1.7). Catalysed by acylphosphatase: PC1_2539.
- D-Glucuronate <=> D-Fructuronate (R01482, EC 5.3.1.12). Catalysed by glucuronate isomerase: PC1_0529.
- Pyridoxamine <=> Pyridoxal. Pyridoxamine + H2O + Oxygen <=> Pyridoxal + Ammonia + Hydrogen peroxide (R01710, EC 1.4.3.5). Catalysed by pyridoxamine 5'-phosphate oxidase: PC1_2378.
- Pyridoxine <=> Pyridoxal. Pyridoxine + Oxygen <=> Pyridoxal + Hydrogen peroxide (R01711, EC 1.4.3.5). Catalysed by pyridoxamine 5'-phosphate oxidase: PC1_2378.
- L-Homoserine <=> O-Phospho-L-homoserine. ATP + L-Homoserine <=> ADP + O-Phospho-L-homoserine (R01771, EC 2.7.1.39). Catalysed by homoserine kinase: PC1_3667.
- O-Phospho-L-homoserine <=> L-Threonine. O-Phospho-L-homoserine + H2O <=> L-Threonine + Orthophosphate (R01466, EC 4.2.3.1). Catalysed by threonine synthase: PC1_3666.
- L-Threonine <=> Glycine. L-Threonine <=> Glycine + Acetaldehyde (R00751, EC 4.1.2.48). Catalysed by threonine aldolase: PC1_1475.
- L-Homoserine <=> L-Aspartate 4-semialdehyde. L-Homoserine + NAD+ <=> L-Aspartate 4-semialdehyde + NADH + H+ (R01773, EC 1.1.1.3). Catalysed by bifunctional aspartokinase / homoserine dehydrogenase 1: PC1_3668; bifunctional aspartokinase / homoserine dehydrogenase 2: PC1_0178.
- L-Homoserine <=> L-Aspartate 4-semialdehyde. L-Homoserine + NADP+ <=> L-Aspartate 4-semialdehyde + NADPH + H+ (R01775, EC 1.1.1.3). Catalysed by bifunctional aspartokinase / homoserine dehydrogenase 1: PC1_3668; bifunctional aspartokinase / homoserine dehydrogenase 2: PC1_0178.
- L-Homoserine <=> O-Succinyl-L-homoserine. Succinyl-CoA + L-Homoserine <=> CoA + O-Succinyl-L-homoserine (R01777, EC 2.3.1.46). Catalysed by homoserine O-acetyltransferase/O-succinyltransferase: PC1_0379; homoserine O-succinyltransferase/O-acetyltransferase: PC1_3780.
- Pectin <=> Pectate. Pectin + n H2O <=> n Methanol + Pectate (R02362, EC 3.1.1.11). Catalysed by pectinesterase: PC1_3047, PC1_4146.
- Pectate <=> Digalacturonate. Pectate + H2O <=> Digalacturonate + Pectate (R02360, EC 3.2.1.15). Catalysed by polygalacturonase: PC1_0989, PC1_2125.
- Pectate <=> 4-(4-Deoxy-alpha-D-gluc-4-enuronosyl)-D-galacturonate. Pectate <=> 4-(4-Deoxy-alpha-D-gluc-4-enuronosyl)-D-galacturonate + Pectate (R02361, EC 4.2.2.2, 4.2.2.9). Catalysed by pectate lyase: PC1_2170, PC1_2863, PC1_3858, PC1_3859, PC1_3860; pectate disaccharide-lyase: PC1_1908; pectate disaccharide-lyase: PC1_4259.
- 4-(4-Deoxy-alpha-D-gluc-4-enuronosyl)-D-galacturonate <=> 5-Dehydro-4-deoxy-D-glucuronate. 4-(4-Deoxy-alpha-D-gluc-4-enuronosyl)-D-galacturonate <=> 2 5-Dehydro-4-deoxy-D-glucuronate (R04382, EC 4.2.2.6). Catalysed by oligogalacturonide lyase: PC1_1884.
- L-Rhamnose <=> L-Rhamnulose (R02437, EC 5.3.1.14). Catalysed by L-rhamnose isomerase: PC1_0419.
- L-Rhamnulose <=> L-Rhamnulose 1-phosphate. ATP + L-Rhamnulose <=> ADP + L-Rhamnulose 1-phosphate (R03014, EC 2.7.1.5). Catalysed by rhamnulokinase: PC1_0420.
- L-Rhamnulose 1-phosphate <=> (S)-Lactaldehyde + Glycerone phosphate. L-Rhamnulose 1-phosphate <=> Glycerone phosphate + (S)-Lactaldehyde (R02263, EC 4.1.2.19). Catalysed by rhamnulose-1-phosphate aldolase: PC1_0418.
- (S)-Lactaldehyde <=> (S)-Lactate. (S)-Lactaldehyde + NAD+ + H2O <=> (S)-Lactate + NADH + H+ (R01446, EC 1.2.1.22). Catalysed by lactaldehyde dehydrogenase / glycolaldehyde dehydrogenase: PC1_4133.
- D-Mannonate <=> D-Fructuronate. D-Mannonate + NAD+ <=> D-Fructuronate + NADH + H+ (R02454, EC 1.1.1.57). Catalysed by fructuronate reductase: PC1_0693, PC1_0805.
- epsilon-Caprolactone <=> 6-Hydroxyhexanoic acid. epsilon-Caprolactone + H2O <=> 6-Hydroxyhexanoic acid (R03751, EC 3.1.1.17). Catalysed by gluconolactonase: PC1_3691.
- N-Succinyl-LL-2,6-diaminoheptanedioate <=> LL-2,6-Diaminoheptanedioate. N-Succinyl-LL-2,6-diaminoheptanedioate + H2O <=> Succinate + LL-2,6-Diaminoheptanedioate (R02734, EC 3.5.1.18). Catalysed by succinyl-diaminopimelate desuccinylase: PC1_1169.
- LL-2,6-Diaminoheptanedioate <=> meso-2,6-Diaminoheptanedioate (R02735, EC 5.1.1.7). Catalysed by diaminopimelate epimerase: PC1_3975.
- meso-2,6-Diaminoheptanedioate <=> L-Lysine. meso-2,6-Diaminoheptanedioate <=> L-Lysine + CO2 (R00451, EC 4.1.1.20). Catalysed by diaminopimelate decarboxylase: PC1_3486, PC1_3904.
- Oxamate + Carbamoyl phosphate <=> Oxalureate. Carbamoyl phosphate + Oxamate <=> Orthophosphate + Oxalureate (R02937, EC 2.1.3.5). Catalysed by oxamate carbamoyltransferase: PC1_3317.
- D-Fructose <=> D-Fructose 1-phosphate. Protein N(pi)-phospho-L-histidine + D-Fructose <=> Protein histidine + D-Fructose 1-phosphate (R03232, EC 2.7.1.202). Catalysed by fructose PTS system EIIA component: PC1_0327; fructose PTS system EIIB component: PC1_0326; fructose PTS system EIIBC or EIIC component: PC1_0325, PC1_1654.
- 2-Carboxy-2,5-dihydro-5-oxofuran-2-acetate <=> 3-Carboxy-cis,cis-muconate (R03307, EC 5.5.1.2). Catalysed by 3-carboxy-cis,cis-muconate cycloisomerase: PC1_1483.
- 2-Carboxy-2,5-dihydro-5-oxofuran-2-acetate <=> 2-Oxo-2,3-dihydrofuran-5-acetate. 2-Carboxy-2,5-dihydro-5-oxofuran-2-acetate <=> 2-Oxo-2,3-dihydrofuran-5-acetate + CO2 (R03470, EC 4.1.1.44). Catalysed by 4-carboxymuconolactone decarboxylase: PC1_0608.
- D-Allose 6-phosphate <=> D-Allulose 6-phosphate (R09030, EC 5.3.1.6). Catalysed by ribose 5-phosphate isomerase B: PC1_0747.
- Geraniol <=> Geranial. Geraniol + NADP+ <=> Geranial + NADPH + H+ (R03581, EC 1.1.1.183). Catalysed by alcohol/geraniol dehydrogenase (NADP+): PC1_2982.
- 7-Methyl-3-oxo-6-octenoyl-CoA <=> 5-Methylhex-4-enoyl-CoA + Acetyl-CoA. 7-Methyl-3-oxo-6-octenoyl-CoA + CoA <=> 5-Methylhex-4-enoyl-CoA + Acetyl-CoA (R08091, EC 2.3.1.16). Catalysed by acetyl-CoA acyltransferase: PC1_2822, PC1_4045.
- (2E)-5-Methylhexa-2,4-dienoyl-CoA <=> 3-Hydroxy-5-methylhex-4-enoyl-CoA. (2E)-5-Methylhexa-2,4-dienoyl-CoA + H2O <=> 3-Hydroxy-5-methylhex-4-enoyl-CoA (R08093, EC 4.2.1.17). Catalysed by 3-hydroxyacyl-CoA dehydrogenase / enoyl-CoA hydratase / 3-hydroxybutyryl-CoA epimerase: PC1_2821; 3-hydroxyacyl-CoA dehydrogenase / enoyl-CoA hydratase / 3-hydroxybutyryl-CoA epimerase / enoyl-CoA isomerase: PC1_4044.
- 3-Hydroxy-5-methylhex-4-enoyl-CoA <=> 5-Methyl-3-oxo-4-hexenoyl-CoA. 3-Hydroxy-5-methylhex-4-enoyl-CoA + NAD+ <=> 5-Methyl-3-oxo-4-hexenoyl-CoA + NADH + H+ (R08094, EC 1.1.1.35). Catalysed by 3-hydroxyacyl-CoA dehydrogenase / enoyl-CoA hydratase / 3-hydroxybutyryl-CoA epimerase: PC1_2821; 3-hydroxyacyl-CoA dehydrogenase / enoyl-CoA hydratase / 3-hydroxybutyryl-CoA epimerase / enoyl-CoA isomerase: PC1_4044.
- 5-Methyl-3-oxo-4-hexenoyl-CoA <=> 3-Methylcrotonyl-CoA. 5-Methyl-3-oxo-4-hexenoyl-CoA + CoA <=> 3-Methylcrotonyl-CoA + Acetyl-CoA (R08095, EC 2.3.1.16). Catalysed by acetyl-CoA acyltransferase: PC1_2822, PC1_4045.
- O-Phospho-L-serine <=> 3-Phosphonooxypyruvate. O-Phospho-L-serine + 2-Oxoglutarate <=> 3-Phosphonooxypyruvate + L-Glutamate (R04173, EC 2.6.1.52). Catalysed by phosphoserine aminotransferase: PC1_1732.
- 2,3,4,5-Tetrahydrodipicolinate <=> (2S,4S)-4-Hydroxy-2,3,4,5-tetrahydrodipicolinate. 2,3,4,5-Tetrahydrodipicolinate + NAD+ + H2O <=> (2S,4S)-4-Hydroxy-2,3,4,5-tetrahydrodipicolinate + NADH + H+ (R04198, EC 1.17.1.8). Catalysed by 4-hydroxy-tetrahydrodipicolinate reductase: PC1_3649.
- 2,3,4,5-Tetrahydrodipicolinate <=> (2S,4S)-4-Hydroxy-2,3,4,5-tetrahydrodipicolinate. 2,3,4,5-Tetrahydrodipicolinate + NADP+ + H2O <=> (2S,4S)-4-Hydroxy-2,3,4,5-tetrahydrodipicolinate + NADPH + H+ (R04199, EC 1.17.1.8). Catalysed by 4-hydroxy-tetrahydrodipicolinate reductase: PC1_3649.
- Protoanemonin <=> cis-Acetylacrylate. Protoanemonin + H2O <=> cis-Acetylacrylate (R05510, EC 3.1.1.45). Catalysed by carboxymethylenebutenolidase: PC1_4070.
- 2,3,4,5-Tetrahydrodipicolinate <=> N-Succinyl-2-L-amino-6-oxoheptanedioate. Succinyl-CoA + 2,3,4,5-Tetrahydrodipicolinate + H2O <=> CoA + N-Succinyl-2-L-amino-6-oxoheptanedioate (R04365, EC 2.3.1.117). Catalysed by 2,3,4,5-tetrahydropyridine-2,6-dicarboxylate N-succinyltransferase: PC1_0938.
- N-Succinyl-LL-2,6-diaminoheptanedioate <=> N-Succinyl-2-L-amino-6-oxoheptanedioate. N-Succinyl-LL-2,6-diaminoheptanedioate + 2-Oxoglutarate <=> N-Succinyl-2-L-amino-6-oxoheptanedioate + L-Glutamate (R04475, EC 2.6.1.17). Catalysed by acetylornithine/N-succinyldiaminopimelate aminotransferase: PC1_3854.
- cis-4-Carboxymethylenebut-2-en-4-olide <=> 2-Maleylacetate. cis-4-Carboxymethylenebut-2-en-4-olide + H2O <=> 2-Maleylacetate (R03893, EC 3.1.1.45). Catalysed by carboxymethylenebutenolidase: PC1_4070.
- Parathion <=> Paraoxon. Parathion + [Reduced NADPH---hemoprotein reductase] + Oxygen <=> Paraoxon + [Oxidized NADPH---hemoprotein reductase] + Sulfur + H2O (R05259, EC 1.14.14.1). Catalysed by cytochrome P450 / NADPH-cytochrome P450 reductase: PC1_0268.
- Chloroacetic acid <=> Glycolate. Chloroacetic acid + H2O <=> Glycolate + Hydrochloric acid (R05287, EC 3.8.1.2). Catalysed by 2-haloacid dehalogenase: PC1_3750.
- trans-3-Chloro-2-propene-1-ol <=> trans-3-Chloroallyl aldehyde. trans-3-Chloro-2-propene-1-ol + NAD+ <=> trans-3-Chloroallyl aldehyde + NADH + H+ (R05233, EC 1.1.1.1). Catalysed by S-(hydroxymethyl)glutathione dehydrogenase / alcohol dehydrogenase: PC1_1667; acetaldehyde dehydrogenase / alcohol dehydrogenase: PC1_1983; alcohol dehydrogenase, propanol-preferring: PC1_2984.
- cis-3-Chloro-2-propene-1-ol <=> cis-3-Chloroallyl aldehyde. cis-3-Chloro-2-propene-1-ol + NAD+ <=> cis-3-Chloroallyl aldehyde + NADH + H+ (R05234, EC 1.1.1.1). Catalysed by S-(hydroxymethyl)glutathione dehydrogenase / alcohol dehydrogenase: PC1_1667; acetaldehyde dehydrogenase / alcohol dehydrogenase: PC1_1983; alcohol dehydrogenase, propanol-preferring: PC1_2984.
- Benzoylacetyl-CoA <=> Benzoyl-CoA. Benzoylacetyl-CoA + CoA <=> Benzoyl-CoA + Acetyl-CoA (R05506, EC 2.3.1.16). Catalysed by acetyl-CoA acyltransferase: PC1_2822, PC1_4045.
- cis-2-Chloro-4-carboxymethylenebut-2-en-1,4-olide <=> 2-Chloromaleylacetate. cis-2-Chloro-4-carboxymethylenebut-2-en-1,4-olide + H2O <=> 2-Chloromaleylacetate (R05511, EC 3.1.1.45). Catalysed by carboxymethylenebutenolidase: PC1_4070.
- trans-4-Carboxymethylenebut-2-en-4-olide <=> 2-Maleylacetate. trans-4-Carboxymethylenebut-2-en-4-olide + H2O <=> 2-Maleylacetate (R06838, EC 3.1.1.45). Catalysed by carboxymethylenebutenolidase: PC1_4070.
- Urea-1-carboxylate <=> CO2. Urea-1-carboxylate + H2O <=> 2 CO2 + 2 Ammonia (R00005, EC 3.5.1.54). Catalysed by allophanate hydrolase: PC1_2164.
- D-Mannonate <=> 2-Dehydro-3-deoxy-D-gluconate. D-Mannonate <=> 2-Dehydro-3-deoxy-D-gluconate + H2O (R05606, EC 4.2.1.8). Catalysed by mannonate dehydratase: PC1_0987; mannonate dehydratase: PC1_0802, PC1_4063.
- 2,5-Dichloro-carboxymethylenebut-2-en-4-olide <=> 2,5-Dichloro-4-oxohex-2-enedioate. 2,5-Dichloro-carboxymethylenebut-2-en-4-olide + H2O <=> 2,5-Dichloro-4-oxohex-2-enedioate (R06835, EC 3.1.1.45). Catalysed by carboxymethylenebutenolidase: PC1_4070.
- 1-Hydroxymethylnaphthalene <=> 1-Naphthaldehyde. 1-Hydroxymethylnaphthalene + NAD+ <=> 1-Naphthaldehyde + NADH + H+ (R06917, EC 1.1.1.1). Catalysed by S-(hydroxymethyl)glutathione dehydrogenase / alcohol dehydrogenase: PC1_1667; acetaldehyde dehydrogenase / alcohol dehydrogenase: PC1_1983; alcohol dehydrogenase, propanol-preferring: PC1_2984.
- (2-Naphthyl)methanol <=> 2-Naphthaldehyde. (2-Naphthyl)methanol + NAD+ <=> 2-Naphthaldehyde + NADH + H+ (R06927, EC 1.1.1.1). Catalysed by S-(hydroxymethyl)glutathione dehydrogenase / alcohol dehydrogenase: PC1_1667; acetaldehyde dehydrogenase / alcohol dehydrogenase: PC1_1983; alcohol dehydrogenase, propanol-preferring: PC1_2984.
- 3-Hydroxy-5-oxohexanoate <=> 3-Hydroxy-5-oxohexanoyl-CoA. 3-Hydroxy-5-oxohexanoate + Acetyl-CoA <=> 3-Hydroxy-5-oxohexanoyl-CoA + Acetate (R07832, EC 2.8.3.8). Catalysed by acetate CoA/acetoacetate CoA-transferase alpha subunit: PC1_1162; acetate CoA/acetoacetate CoA-transferase beta subunit: PC1_1161.
- Trinitrotoluene <=> 4-Hydroxylamino-2,6-dinitrotoluene. Trinitrotoluene + 2 NADPH + 2 H+ <=> 4-Hydroxylamino-2,6-dinitrotoluene + 2 NADP+ + H2O (R08014, EC 1.-.-.-). Catalysed by nitroreductase: PC1_1689; N-ethylmaleimide reductase: PC1_1477, PC1_2682.
- Trinitrotoluene <=> 4-Hydroxylamino-2,6-dinitrotoluene. Trinitrotoluene + 2 NADH + 2 H+ <=> 4-Hydroxylamino-2,6-dinitrotoluene + 2 NAD+ + H2O (R08017, EC 1.-.-.-). Catalysed by nitroreductase: PC1_1689; N-ethylmaleimide reductase: PC1_1477, PC1_2682.
- Trinitrotoluene <=> 2-Hydroxylamino-4,6-dinitrotoluene. Trinitrotoluene + 2 NADH + 2 H+ <=> 2-Hydroxylamino-4,6-dinitrotoluene + 2 NAD+ + H2O (R08042, EC 1.-.-.-). Catalysed by nitroreductase: PC1_1689; N-ethylmaleimide reductase: PC1_1477, PC1_2682.
- Nerol <=> cis-Citral. Nerol + NADP+ <=> cis-Citral + NADPH + H+ (R08083, EC 1.1.1.183). Catalysed by alcohol/geraniol dehydrogenase (NADP+): PC1_2982.
- 5-Fluoromuconolactone <=> 2-Maleylacetate. 5-Fluoromuconolactone + H2O <=> 2-Maleylacetate + Hydrofluoric acid (R08120, EC 3.1.1.45). Catalysed by carboxymethylenebutenolidase: PC1_4070.
- 4-Fluoromuconolactone <=> 2-Maleylacetate. 4-Fluoromuconolactone + H2O <=> 2-Maleylacetate + Hydrofluoric acid (R08121, EC 3.1.1.45). Catalysed by carboxymethylenebutenolidase: PC1_4070.
- 2,3,5-Trichlorodienelactone <=> 2,3,5-Trichloromaleylacetate. 2,3,5-Trichlorodienelactone + H2O <=> 2,3,5-Trichloromaleylacetate (R09136, EC 3.1.1.45). Catalysed by carboxymethylenebutenolidase: PC1_4070.
- 3-Chloro-2-methyldienelactone <=> 3-Chloro-2-methylmaleylacetate. 3-Chloro-2-methyldienelactone + H2O <=> 3-Chloro-2-methylmaleylacetate (R09220, EC 3.1.1.45). Catalysed by carboxymethylenebutenolidase: PC1_4070.
- 2-Chloro-5-methyl-cis-dienelactone <=> 2-Chloro-5-methylmaleylacetate. 2-Chloro-5-methyl-cis-dienelactone + H2O <=> 2-Chloro-5-methylmaleylacetate (R09222, EC 3.1.1.45). Catalysed by carboxymethylenebutenolidase: PC1_4070.
- 1D-chiro-Inositol <=> 1-Keto-D-chiro-inositol. 1D-chiro-Inositol + NAD+ <=> 1-Keto-D-chiro-inositol + NADH + H+ (R09951, EC 1.1.1.369). Catalysed by myo-inositol 2-dehydrogenase / D-chiro-inositol 1-dehydrogenase: PC1_1336.
- Methanesulfonic acid <=> Sulfite. Methanesulfonic acid + Reduced FMN + Oxygen <=> FMN + Sulfite + H2O + Formaldehyde (R10206, EC 1.14.14.34, 1.14.14.5). Catalysed by alkanesulfonate monooxygenase: PC1_0025.
- Oxamate <=> Ammonia + Oxalate. Oxamate + H2O <=> Oxalate + Ammonia (R11617, EC 3.5.1.126). Catalysed by oxamate amidohydrolase: PC1_3315.
- 3,24-Dioxocholest-4-en-26-oyl-CoA <=> 3-Oxochol-4-en-24-oyl-CoA. 3,24-Dioxocholest-4-en-26-oyl-CoA + CoA <=> 3-Oxochol-4-en-24-oyl-CoA + Propanoyl-CoA (R13467, EC 2.3.1.16). Catalysed by acetyl-CoA acyltransferase: PC1_2822, PC1_4045.
- 3,22-Dioxochol-4-en-24-oyl-CoA <=> 3-Oxopregnene-20-carboxyl-CoA. 3,22-Dioxochol-4-en-24-oyl-CoA + CoA <=> 3-Oxopregnene-20-carboxyl-CoA + Acetyl-CoA (R13471, EC 2.3.1.16). Catalysed by acetyl-CoA acyltransferase: PC1_2822, PC1_4045.
- 3-[(3aS,4S,5R,7aS)-5-Hydroxy-7a-methyl-1-oxooctahydro-1H-inden-4-yl]-3-oxopropanoyl-CoA <=> (3aS,4S,5R,7aS)-5-Hydroxy-7a-methyl-1-oxooctahydro-1H-indene-4-carboxyl-CoA + Acetyl-CoA. 3-[(3aS,4S,5R,7aS)-5-Hydroxy-7a-methyl-1-oxooctahydro-1H-inden-4-yl]-3-oxopropanoyl-CoA + CoA <=> (3aS,4S,5R,7aS)-5-Hydroxy-7a-methyl-1-oxooctahydro-1H-indene-4-carboxyl-CoA + Acetyl-CoA (R13479, EC 2.3.1.16). Catalysed by acetyl-CoA acyltransferase: PC1_2822, PC1_4045.
- 9-Carboxy-6-methyl-3,7-dioxononanoyl-CoA <=> 7-Carboxy-4-methyl-5-oxoheptanoyl-CoA. 9-Carboxy-6-methyl-3,7-dioxononanoyl-CoA + CoA <=> 7-Carboxy-4-methyl-5-oxoheptanoyl-CoA + Acetyl-CoA (R13483, EC 2.3.1.16). Catalysed by acetyl-CoA acyltransferase: PC1_2822, PC1_4045.
- Guanidine <=> Carboxyguanidine. ATP + Guanidine + HCO3- <=> ADP + Orthophosphate + Carboxyguanidine (R13626, EC 6.3.4.26). Catalysed by urea/guanidine carboxylase: PC1_2163, PC1_2393.
- Carboxyguanidine <=> Urea-1-carboxylate. Carboxyguanidine + H2O <=> Urea-1-carboxylate + Ammonia (R13628, EC 3.5.1.140). Catalysed by carboxyguanidine deiminase: PC1_2396; carboxyguanidine deiminase: PC1_2395.

Other genes on the map
- PC1_1910: 4-deoxy-L-threo-5-hexosulose-uronate ketol-isomerase [K01815; EC 5.3.1.17]
- PC1_3915: 4-deoxy-L-threo-5-hexosulose-uronate ketol-isomerase [K01815; EC 5.3.1.17]
- PC1_3026: ferredoxin, 2Fe-2S type, ISC system [K04755]
- PC1_1911: Cupin 2 conserved barrel domain protein [K26933; EC 4.2.99.25]

Modules complete in this genome
- Pentose phosphate pathway (Pentose phosphate cycle) (M00004)
- Pentose phosphate pathway, oxidative phase, glucose-6P => ribulose-5P (M00006)
- Pentose phosphate pathway, non-oxidative phase, fructose-6P => ribose-5P (M00007)
- Assimilatory sulfate reduction, sulfate => H2S (M00176)
- Assimilatory nitrate reduction, nitrate => ammonia (M00531)
- Dissimilatory nitrate reduction, nitrate => ammonia (M00530)
- Galacturonate degradation, bacteria, galacturonate => pyruvate + glyceraldehyde-3P (M00631)
- Phosphate acetyltransferase-acetate kinase pathway, acetyl-CoA => acetate (M00579)
- CAM (Crassulacean acid metabolism), dark (M00168)
